# Fatty acid degradation - Helicobacter pylori XZ274
KEGG pathway hey00071
Organism: Helicobacter pylori XZ274 (Prokaryotes > Bacteria > Campylobacterota > Helicobacter)
Derived from the reference map by orthology, which does not show that the pathway is active here.
Class: Metabolism > Lipid metabolism

Reactions:
- 3-Oxohexanoyl-CoA <=> Butanoyl-CoA + Acetyl-CoA. Acetyl-CoA + Butanoyl-CoA <=> CoA + 3-Oxohexanoyl-CoA (R01177, EC 2.3.1.9). Catalysed by acetyl-CoA C-acetyltransferase: MWE_0816.
- Acetoacetyl-CoA <=> Acetyl-CoA. 2 Acetyl-CoA <=> CoA + Acetoacetyl-CoA (R00238, EC 2.3.1.9). Catalysed by acetyl-CoA C-acetyltransferase: MWE_0816.
